Methionine and cysteine metabolism in Staphylococcus aureus M0210
Subsystem of AGORA2 Staphylococcus aureus M0210, a genome-scale metabolic model of Staphylococcus aureus M0210, version 2.01. It holds 19 reactions and 20 genes.

1. Methyltransferase, EC 2.1.1.-
   5 Methyltetrahydropteroyltri L glutamate + S-Adenosyl-L-homocysteine + H+ ⇌ S-Adenosyl-L-methionine + Tetrahydropteroyltri L glutamate  (cytosol)
   Genes: B954_RS13915

2. S-adenosylhomocysteine nucleosidase reversible, EC 3.2.2.9
   S-Adenosyl-L-homocysteine + H2O ⇌ Adenine + S-Ribosyl-L-homocysteine  (cytosol)
   Genes: B954_RS06430 and B954_RS06430

3. S-ribosylhomocysteine cleavage enzyme, EC 4.4.1.21
   S-Ribosyl-L-homocysteine → 4,5-dihydroxy-2,3-pentanedione + L-homocysteine  (cytosol)
   Genes: B954_RS09420

4. Cystathionine Beta-Synthase, EC 4.2.1.22
   L-homocysteine + L-serine → L-cystathionine + H2O  (cytosol)
   Genes: 1224921.3.2032_8.peg or 1224921.3.2086_5.peg

5. Cystathionine G-Lyase, EC 4.4.1.1
   L-cystathionine + H2O → 2-Oxobutanoate + L-cysteine + Ammonium  (cytosol)
   Genes: B954_RS14295

6. O-succinylhomoserine lyase (elimination), reversible, EC 4.2.99.9
   H2O + O-Succinyl-L-homoserine ⇌ 2-Oxobutanoate + H+ + Ammonium + Succinate  (cytosol)
   Genes: B954_RS13930

7. O-succinylhomoserine lyase reversible, EC 4.2.99.9
   L-cysteine + O-Succinyl-L-homoserine ⇌ L-cystathionine + H+ + Succinate  (cytosol)
   Genes: B954_RS13930

8. cystathionine b-lyase, EC 4.4.1.8
   L-cystathionine + H2O → L-homocysteine + Ammonium + Pyruvate  (cytosol)
   Genes: B954_RS13925

9. Methionine Synthase, EC 2.1.1.13
   5-Methyltetrahydrofolate + L-homocysteine → H+ + L-methionine + 5,6,7,8-Tetrahydrofolate  (cytosol)

10. Methionine Adenosyltransferase, EC 2.5.1.6
   ATP + H2O + L-methionine → S-Adenosyl-L-methionine + phosphate + Diphosphate  (cytosol)
   Genes: B954_RS07345

11. L-methionine-S-oxide reductase, reversible, EC 1.8.4.13, 1.8.4.14
   L-Methionine Sulfoxide + Reduced thioredoxin ⇌ H2O + L-methionine + Oxidized thioredoxin  (cytosol)
   Genes: B954_RS05590 or B954_RS11990

12. cysteine synthase (Thiosulfate), EC 2.5.1.47
   O-Acetyl-L-serine + Reduced thioredoxin + thiosulfate(2-) ⇌ Acetate + L-cysteine + H+ + Sulfite + Oxidized thioredoxin  (cytosol)
   Genes: B954_RS14575 or B954_RS12745

13. Cysteine Desulfhydrase, EC 4.4.1.1
   L-cysteine + H2O → Hydrogen sulfide + Ammonium + Pyruvate  (cytosol)
   Genes: B954_RS14295 or B954_RS13925

14. cysteine synthase, EC 2.5.1.47
   O-Acetyl-L-serine + Hydrogen sulfide → Acetate + L-cysteine + H+  (cytosol)
   Genes: 1224921.3.2032_8.peg or 1224921.3.2086_5.peg

15. O-Acetyl-L-homoserine succinate-lyase (adding cysteine), EC 2.5.1.48
   O-Acetyl-L-homoserine + L-cysteine → Acetate + L-cystathionine + H+  (cytosol)
   Genes: 1224921.3.1959.peg

16. 5 methyltetrahydropteroyltriglutamate homocysteine S methyltransferase, EC 2.1.1.14
   5 Methyltetrahydropteroyltri L glutamate + L-homocysteine → L-methionine + Tetrahydropteroyltri L glutamate  (cytosol)
   Genes: 1224921.3.1956_18.peg

17. homoserine O-trans-acetylase, EC 2.3.1.31
   Acetyl-CoA + L-homoserine ⇌ O-Acetyl-L-homoserine + CoA  (cytosol)
   Genes: 1224921.3.1626.peg

18. Serine acetyltransferase (EC 2.3.1.30)
   Acetyl-CoA + L-serine → O-Acetyl-L-serine + CoA  (cytosol)
   Genes: 1224921.3.2107_1.peg or 1224921.3.283_3.peg

19. L-Serine Ammonia-Lyase Ec:4.3.1.17
   L-serine → Ammonium + Pyruvate  (cytosol)
   Genes: B954_RS11340 and B954_RS11345